Quorum sensing - Serratia marcescens SM39
KEGG pathway smar02024
Organism: Serratia marcescens SM39 (Prokaryotes > Bacteria > Enterobacteria > Serratia)
The steps and any description are KEGG's general ones. This genome's genes are matched to them by orthology.
Class: Cellular Processes > Cellular community - prokaryotes

Quorum sensing (QS) is a regulatory system that allows bacteria to share information about cell density and adjust gene expression accordingly. All QS bacteria produce and release chemical signal molecules called autoinducers (AIs) that increase in concentration as a function of cell density. The most commonly studied AIs belong to one of the following three categories: acylated homoserine lactones, also referred to as AI-1, used by Gram-negative bacteria; peptide signals, used by Gram-positive bacteria; and AI-2, used by both Gram-negative and Gram-positive bacteria. QS can be divided into at least 4 steps: production of AIs by the bacterial cell; release of AIs, either actively or passively, into the surrounding environment; recognition of AIs by specific receptors; and leading to changes in gene regulation once they exceed a threshold concentration. The processes controlled by QS include virulence, competence, conjugation, antibiotic production, motility, sporulation, and biofilm formation.

Interactions and regulation (reference wiring, genes placed by orthology):
* Key: -> activation, -| inhibition, => induced expression, =| repressed expression, --- binding, -+- dissociation, ..> indirect effect, -/- lost interaction, ... state change.
* qseC -> qseB; kdpE; SM39_3250 [glrR] (phosphorylation)
* SM39_3250 [glrR] =| SM39_0760 [fusK]; SM39_0761 [fusR] (indirect effect)
* qseB => flhD; flhC
* qseB =| SM39_0760 [fusK]; SM39_0761 [fusR]
* SM39_3252 [glrK] -> SM39_3250 [glrR] (phosphorylation)
* luxS is linked to R-THMF (relation type not given)
* SM39_0760 [fusK] -> SM39_0761 [fusR] (phosphorylation)
* SM39_4838 [expI] is linked to SM39_4192 [expR]/SM39_4837 [expR] via N-(3-Oxohexanoyl)-L-homoserine lactone/N-(3-Oxooctanoyl)homoserine lactone
* SM39_4192 [expR]/SM39_4837 [expR] => SM39_4838 [expI]; SM39_4192 [expR]/SM39_4837 [expR]
* SM39_4192 [expR]/SM39_4837 [expR] =| SM39_4192 [expR]/SM39_4837 [expR]; rcsA/SM39_3102 [rcsA]
* SM39_4184 [rpfF] is linked to SM39_4183 [gmr] via cis-2-Dodecenoic acid
* crp => zur

Genes:
* luxS (SM39_0167): S-ribosylhomocysteinase [K07173; EC 4.4.1.21]
* hfq (SM39_4710): HF-I, host factor for RNA phage Q beta replication [K03666]
* trpE (SM39_2136): component I of anthranilate synthase [K01657; EC 4.1.3.27]
* trpG (SM39_2137): anthranilate synthase component 2 [K01658; EC 4.1.3.27]
* aroG (SM39_0703): 3-deoxy-D-arabino-heptulosonate-7-phosphatesynthase, phenylalanine repressible [K01626; EC 2.5.1.54]
* aroH (SM39_1634): phospho-2-dehydro-3-deoxyheptonate aldolase, Trp-sensitive [K01626; EC 2.5.1.54]
* aroF (SM39_0179): 3-deoxy-D-arabino-heptulosonate-7-phosphatesynthase, tyrosine-repressible [K01626; EC 2.5.1.54]
* qseC (SM39_3587): two-component system sensor kinase [K07645; EC 2.7.13.3]
* qseB (SM39_3588): two-component system response regulator [K07666]
* SM39_3252: two-component system sensor kinase [K07711; EC 2.7.13.3]
* SM39_3250: sigma-54 dependent transcriptional regulator [K07715]
* flhD (SM39_2456): DNA-binding transcriptional dual regulator with FlhC [K02403]
* flhC (SM39_2455): DNA-binding transcriptional dual regulator with FlhD [K02402]
* kdpE (SM39_0659): DNA-binding response regulator in two-component regulatory system with KdpD [K07667]
* SM39_0760: two-component response regulator [K20263; EC 2.7.13.3]
* SM39_0761: putative N-acetyltransferase [K20264]
* lsrK (SM39_0819): autoinducer-2 kinase LsrK [K11216; EC 2.7.1.189]
* lsrG (SM39_0820): autoinducer-2 modifying protein LsrG [K11530; EC 5.3.1.32]
* trbJ (SM39_pSMC1_18): mating pair formation protein [K20266]
* SM39_pSMC1_20: putative conjugal transfer protein, TrbL-like [K07344]
* SM39_3943: putative ABC transporter, substrate-binding protein [K02055]
* SM39_3244: ABC transporter, substrate-binding protein [K02055]
* SM39_3940: ABC transporter, permease protein [K02053]
* SM39_3241: ABC transporter, permease protein [K02053]
* SM39_3941: ABC transporter, permease protein [K02054]
* SM39_3242: ABC transporter, permease protein [K02054]
* SM39_3939: ABC transporter, ATP-binding protein [K02052]
* SM39_3243: ABC transporter, ATP-binding protein [K02052]
* livK (SM39_4280): leucine/isoleucine/valine transporter subunit [K01999]
* SM39_1985: ABC transporter, substrate-binding protein [K01999]
* SM39_2730: ABC transporter, substrate-binding protein [K01999]
* livH1 (SM39_4279): leucine/isoleucine/valine transporter subunit [K01997]
* SM39_1981: ABC transporter, permease protein [K01997]
* SM39_2729: leucine/isoleucine/valine transporter subunit [K01997]
* livM1 (SM39_4278): leucine/isoleucine/valine transporter subunit [K01998]
* SM39_1982: ABC transporter, permease protein [K01998]
* SM39_2728: leucine/isoleucine/valine transporter subunit [K01998]
* livG1 (SM39_4277): leucine/isoleucine/valine transporter subunit [K01995]
* SM39_1983: ABC transporter, ATP-binding protein [K01995]
* SM39_2727: leucine/isoleucine/valine transporter subunit [K01995]
* livF1 (SM39_4276): leucine/isoleucine/valine transporter subunit [K01996]
* SM39_1984: ABC transporter, ATP-binding protein [K01996]
* SM39_2726: leucine/isoleucine/valine transporter subunit [K01996]
* SM39_4838: putative N-acyl homoserine lactone synthase, LuxI homolog [K22956; EC 2.3.1.184]
* SM39_4192: putative quorum-sensing LuxR-family transcriptional regulator [K19734]
* SM39_4837: putative quorum-sensing LuxR-family transcriptional regulator [K19734]
* SM39_3102: LuxR-family transcriptional regulator [K07781]
* rcsA (SM39_2534): colanic acid capsular biosynthesis activation protein A [K07781]
* SM39_4184: enoyl-CoA hydratase/isomerase family protein [K13816]
* SM39_4183: modulator of Rnase II stability [K14051; EC 3.1.4.52]
* fadD (SM39_2232): long-chain-fatty-acid--CoA ligase [K01897; EC 6.2.1.3]
* SM39_1911: putative long-chain-fatty-acid-CoA ligase [K01897; EC 6.2.1.3]
* SM39_0061: putative AMP-binding enzyme [K01897; EC 6.2.1.3]
* crp (SM39_4028): DNA-binding transcriptional dual regulator [K10914]
* zur (SM39_3910): zinc uptake regulation protein [K09823]
* ribA (SM39_2103): GTP cyclohydrolase II [K01497; EC 3.5.4.25]
* ribD (SM39_0376): fused diaminohydroxyphosphoribosylaminopyrimidin e deaminase and 5-amino-6-(5-phosphoribosylamino) uracil reductase [K11752; EC 3.5.4.26, 1.1.1.193]
* SM39_2630: putative membrane protein [K09936]
* SM39_1281: multidrug efflux pump [K18306]
* SM39_1282: multidrug efflux pump [K18307]
* SM39_1920: multidrug efflux lipoprotein [K18139]
* mppA (SM39_2044): periplasmic murein peptide-binding protein [K15580]
* SM39_1964: putative oligopeptide transporter [K15580]
* oppA (SM39_2173): oligopeptide ABC transporter, substrate-binding protein [K15580]
* SM39_2174: oligopeptide ABC transporter, substrate-binding protein [K15580]
* oppB (SM39_2172): oligopeptide transporter subunit [K15581]
* oppC (SM39_2171): oligopeptide transporter subunit [K15582]
* oppD (SM39_2170): oligopeptide transporter subunit [K15583]
* oppF (SM39_2169): oligopeptide ABC transporter, ATP-binding protein [K10823]
* SM39_2365: ABC transporter, substrate-binding protein [K02035]
* SM39_2370: ABC transporter, substrate-binding protein [K02035]
* SM39_4825: putative extracellular substrate-binding protein [K02035]
* SM39_2369: ABC transporter, permease protein [K02033]
* SM39_2368: ABC transporter, permease protein [K02034]
* SM39_2367: ABC transporter, ATP-binding protein [K02031]
* SM39_2366: ABC transporter, ATP-binding protein [K02032]
* oxaA (SM39_4452): putative membrane protein [K03217]
* secE (SM39_4236): preprotein translocase membrane subunit [K03073]
* secG (SM39_4770): preprotein translocase membrane subunit [K03075]
* secY (SM39_3975): preprotein translocase membrane subunit [K03076]
* SM39_0371: SecYEG protein translocase auxiliary subunit [K03210]
* secA (SM39_0084): preprotein translocase subunit, ATPase [K03070; EC 7.4.2.8]
* ftsY (SM39_4287): cell division protein FtsY [K03110]
* secB (SM39_4565): protein export chaperone [K03071]
* ffh (SM39_0170): signal recognition particle component with 4.5S RNA ffs [K03106; EC 3.6.5.4]
* SM39_3662: putative phospholipase [K01114; EC 3.1.4.3]

Compounds on the reference map, across all species:
Oxygen; Orthophosphate; Sulfate; Succinate semialdehyde; 4-Aminobutanoate; L-Noradrenaline; L-Adrenaline; L-Fucose; N-Butyryl-L-homoserine lactone; N-(3-Oxooctanoyl)homoserine lactone; N-Heptanoylhomoserine lactone; N-(3-Hydroxy-7-cis-tetradecenoyl)homoserine lactone; 2-Heptyl-3-hydroxy-quinolone; AI-2; 3',5'-Cyclic diGMP; CAI-1; N-Acyl-L-homoserine lactone; cis-11-Methyl-2-dodecenoic acid; 2-Heptyl-4(1H)-quinolone; N-(4-Coumaroyl)-L-homoserine lactone; (4S)-4-Hydroxy-5-phosphooxypentane-2,3-dione; N-(3-Hydroxybutanoyl)-L-homoserine lactone; N-Hexanoyl-L-homoserine lactone; N-(3-Oxohexanoyl)-L-homoserine lactone; N-Octanoyl-L-homoserine lactone; N-3-Hydroxyoctanoyl-L-homoserine lactone; N-3-Oxo-dodecanoyl-L-homoserine lactone; cis-2-Dodecenoic acid; AIP-1; CSP; CSP; Blp; SHP2; SHP3; cCF10; iCF10; cAD1; iAD1; ComX pheromone; PhrA pentapeptide; PhrC pentapeptide; PhrE pentapeptide; PhrF pentapeptide; PhrG pentapeptide; PhrH pentapeptide; PhrK pentapeptide; NprX peptide; PapR peptide; AIP-2; AIP-3; AIP-4; AgrD peptide; AgrD1 peptide; GBAP; R-THMF

Related pathways:
* Flagellar assembly
